A KEGG organism pathway
Organism: Anoxybacillus sp. B7M1 (Prokaryotes > Bacteria > Bacilli > Anoxybacillus)
Genes are placed on KEGG's reference pathway by orthology. The organism may not use every step.

## Reaction sequence 1 (genes listed for only part of it)
1) D-Glucose 1-phosphate => UDP-glucose. UTP + D-Glucose 1-phosphate <=> Diphosphate + UDP-glucose (R00289, EC 2.7.7.9). Catalysed by UTP--glucose-1-phosphate uridylyltransferase: galU (GFC29_3199).
2) UDP-glucose => Amylose. Reaction R00292. No gene is listed for this step.
3) From the substrate of step 1: D-Glucose 1-phosphate => ADP-glucose. ATP + D-Glucose 1-phosphate <=> Diphosphate + ADP-glucose (R00948, EC 2.7.7.27). Catalysed by glucose-1-phosphate adenylyltransferase: glgD (GFC29_2151), glgC (GFC29_2152).
4) ADP-glucose => Amylose. ADP-glucose + Amylose <=> ADP + Amylose (R02421, EC 2.4.1.21). Catalysed by starch synthase: glgA (GFC29_2150).
5) Amylose <=> Starch (R02110, EC 2.4.1.18). Catalysed by 1,4-alpha-glucan branching enzyme: glgB (GFC29_2153).

## Reaction sequence 2
1) Starch => D-Glucose 1-phosphate. Starch + Orthophosphate <=> Amylose + D-Glucose 1-phosphate (R02111, EC 2.4.1.1). Catalysed by glycogen phosphorylase: glgP (GFC29_2148); pullulanase: pulA (GFC29_2088).
2) D-Glucose 1-phosphate <=> D-Glucose 6-phosphate (R08639, EC 5.4.2.2). Catalysed by phosphoglucomutase: pgcA (GFC29_3459).

## Further reactions
- D-Glucose => D-Glucose 6-phosphate. ATP + D-Glucose <=> ADP + D-Glucose 6-phosphate (R00299, EC 2.7.1.2). Catalysed by glucokinase: glcK (GFC29_1709).
- D-Glucose 6-phosphate <=> D-Fructose 6-phosphate (R00771, EC 5.3.1.9). Catalysed by glucose-6-phosphate isomerase: pgi (GFC29_2189).
- alpha,alpha'-Trehalose 6-phosphate => D-Glucose + D-Glucose 6-phosphate. H2O + alpha,alpha'-Trehalose 6-phosphate <=> D-Glucose + D-Glucose 6-phosphate (R00837, EC 3.2.1.93). Catalysed by trehalose-6-phosphate hydrolase: treC (GFC29_817).
- alpha,alpha-Trehalose => alpha,alpha'-Trehalose 6-phosphate. alpha,alpha-Trehalose + Protein N(pi)-phospho-L-histidine <=> alpha,alpha'-Trehalose 6-phosphate + Protein histidine (R02780, EC 2.7.1.201). Catalysed by sugar PTS system EIIA component: ptbA (GFC29_814), ptbA (GFC29_815); trehalose PTS system EIIBC or EIIBCA component: treP (GFC29_816).
- Cellobiose => 6-Phospho-beta-D-glucosyl-(1,4)-D-glucose. Protein N(pi)-phospho-L-histidine + Cellobiose <=> Protein histidine + 6-Phospho-beta-D-glucosyl-(1,4)-D-glucose (R11172, EC 2.7.1.205). Catalysed by cellobiose PTS system EIIA component: gmuA (GFC29_2562); cellobiose PTS system EIIB component: gmuB (GFC29_2563); cellobiose PTS system EIIC component: celB (GFC29_2561).
- 6-Phospho-beta-D-glucosyl-(1,4)-D-glucose => D-Glucose 6-phosphate + D-Glucose. 6-Phospho-beta-D-glucosyl-(1,4)-D-glucose + H2O <=> D-Glucose + D-Glucose 6-phosphate (R00839, EC 3.2.1.86). Catalysed by 6-phospho-beta-glucosidase: gmuD (GFC29_2560).
- Cellulose => Cellodextrin. Cellulose + H2O <=> Cellulose + Cellodextrin (R11307, EC 3.2.1.4). Catalysed by endoglucanase: GFC29_701.
- Cellodextrin <=> Cellobiose (R11308, EC 3.2.1.4). Catalysed by endoglucanase: GFC29_701.
- Starch <=> Dextrin + Maltose (R02112, EC 3.2.1.133). Catalysed by cyclomaltodextrinase / maltogenic alpha-amylase / neopullulanase: nplT (GFC29_3580).
- Maltose => D-Glucose. Maltose + H2O <=> 2 D-Glucose (R00028, EC 3.2.1.20). Catalysed by alpha-glucosidase: gsj (GFC29_3492), GFC29_3585.
- Maltose => Maltose 6'-phosphate. Protein N(pi)-phospho-L-histidine + Maltose <=> Protein histidine + Maltose 6'-phosphate (R04111, EC 2.7.1.208). Catalysed by sugar PTS system EIIA component: ptbA.
- Dextrin => D-Glucose. Dextrin + H2O <=> D-Glucose + Dextrin (R01791, EC 3.2.1.10). Catalysed by oligo-1,6-glucosidase: malL (GFC29_3457), malL (GFC29_2676).
- Starch <=> Cyclomaltodextrin (R11260, EC 2.4.1.19). Catalysed by cyclomaltodextrin glucanotransferase: cgt (GFC29_841).
- Cyclomaltodextrin => Maltodextrin. Cyclomaltodextrin + H2O <=> Maltodextrin (R03122, EC 3.2.1.54). Catalysed by cyclomaltodextrinase / maltogenic alpha-amylase / neopullulanase: nplT.
- Maltodextrin => Maltose. Maltodextrin + H2O <=> Maltose (R11262, EC 3.2.1.133). Catalysed by cyclomaltodextrinase / maltogenic alpha-amylase / neopullulanase: nplT.
- Sucrose => D-Glucose + D-Fructose. Sucrose + H2O <=> D-Fructose + D-Glucose (R00801, EC 3.2.1.10, 3.2.1.20). Catalysed by oligo-1,6-glucosidase: malL; alpha-glucosidase: gsj, GFC29_3585.
- D-Fructose => D-Fructose 6-phosphate. ATP + D-Fructose <=> ADP + D-Fructose 6-phosphate (R00760, EC 2.7.1.4). Catalysed by fructokinase: GFC29_2556.
- Sucrose => Sucrose 6-phosphate. Sucrose + Protein N(pi)-phospho-L-histidine <=> Sucrose 6-phosphate + Protein histidine (R00811, EC 2.7.1.211). Catalysed by sucrose PTS system EIIBCA or EIIBC component: GFC29_482.
- Isomaltose => D-Glucose. Isomaltose + H2O <=> alpha-D-Glucose + D-Glucose (R01718, EC 3.2.1.10). Catalysed by oligo-1,6-glucosidase: malL.

Name of this pathway: Starch and sucrose metabolism - Anoxybacillus sp. B7M1
KEGG pathway anl00500
Class: Metabolism > Carbohydrate metabolism

## Modules complete in this genome
- Glycogen biosynthesis, glucose-1P => glycogen/starch (M00854)
